Steroid biosynthesis in Arabidopsis thaliana
Subsystem of Arabidopsis (sysbiolux/ISB705MetabolicNetworkModeling), a genome-scale metabolic model of Arabidopsis thaliana. It holds 22 reactions and 21 genes.
The model file names no subsystems; reactions are grouped by the subsystem or pathway that their identifiers have in BiGG, VMH, KEGG or MetaCyc, so a group may be only a fragment of its pathway.

reaction | equation | compartment | EC | gene rule | PMID
farnesyl-diphosphate farnesyltransferase 1 / squalene synthase 1 (SQS1) | 2 trans,trans-Farnesyl diphosphate → H+_c + Presqualene diphosphate + Pyrophosphate_c | cytosol | - | SQS1 [AT4G34640] or SQS2 [AT4G34650] | -
7-dehydrocholesterol reductase / 7-DHC reductase / sterol delta-7-reductase (ST7R) / dwarf5 protein (DWF5) | Cholesta-5,7-dien-3beta-ol + H+_c + NADH → Cholesterol + NAD+ | cytosol | - | DWF5 [AT1G50430] | -
farnesyl-diphosphate farnesyltransferase 1 / squalene synthase 1 (SQS1) | H+_c + NADPH + Presqualene diphosphate → NADP+ + Pyrophosphate_c + Squalene | cytosol | - | SQS1 [AT4G34640] or SQS2 [AT4G34650] | -
squalene monooxygenase, putative / squalene epoxidase, putative | H+_c + NADPH + Oxygen_c + Squalene → (S)-2,3-Epoxysqualene + H2O_c + NADP+ | cytosol | - | XF1 [AT1G58440] or SQE3 [AT4G37760] | -
lupeol synthase (LUP1) / 2,3-oxidosqualene-triterpenoid cyclase | (S)-2,3-Epoxysqualene → Lanosterol | cytosol | - | - | -
lupeol synthase, putative / 2,3-oxidosqualene-triterpenoid cyclase, putative | (S)-2,3-Epoxysqualene → Cycloartenol | cytosol | - | LUP2 [AT1G78960] or CAS1 [AT2G07050] or LAS1 [AT3G45130] or PEN1 [AT4G15340] or PEN3 [AT5G36150] or MRN1 [AT5G42600] | -
SMT1 (STEROL METHYLTRANSFERASE 1) | Cycloartenol + S-Adenosyl-L-methionine → 24-Methylenecycloartanol + S-Adenosyl-L-homocysteine | cytosol | - | SMT1 [AT5G13710] | -
DWF1 (DIMINUTO 1), catalytic | Desmosterol + H+_c + NADPH → Cholesterol + NADP+ | cytosol | - | DWF1 [AT3G19820] | -
FK (FACKEL); delta14-sterol reductase | 4alpha-Methyl-5alpha-ergosta-8,14,24(28)-trien-3beta-ol + H+_c + NADPH → 4alpha-Methylfecosterol + NADP+ | cytosol | - | FK [AT3G52940] | -
HYD1 (Hydra 1) | 4alpha-Methylfecosterol → 24-Methylene lophenol | cytosol | - | HYD1 [AT1G20050] | -
DWF1 (DIMINUTO 1); catalytic | H+_c + Isofucosterol + NADPH → NADP+ + Sitosterol | cytosol | - | DWF1 [AT3G19820] | -
CYP710A3 (cytochrome P450, family 710, subfamily A, polypeptide 3); oxygen binding  [SP:Q9ZV29_ARATH] | Sitosterol → Stigmasterol | cytosol | - | CYP710A3 [AT2G28850] or CYP710A4 [AT2G28860] or CYP710A2 [AT2G34490] or CYP710A1 [AT2G34500] | -
DWF1 (DIMINUTO 1); catalytic | 24-Methylenecholesterol + H+_c + NADPH → Campesterol + NADP+ | cytosol | - | DWF1 [AT3G19820] | -
DWF1 (DIMINUTO 1); catalytic | H+_c + NADPH + Zymosterol → 5alpha-Cholest-8-en-3beta-ol + NADP+ | cytosol | - | DWF1 [AT3G19820] | -
DWF1 (DIMINUTO 1); catalytic | 14-Demethyllanosterol + H+_c + NADPH → 4,4-Dimethyl-5alpha-cholesta-8-en-3beta-ol + NADP+ | cytosol | - | DWF1 [AT3G19820] | -
DWF1 (DIMINUTO 1); catalytic | 7-Dehydrodesmosterol + H+_c + NADPH → Cholesta-5,7-dien-3beta-ol + NADP+ | cytosol | - | DWF1 [AT3G19820] | -
SMO2-2 (sterol 4-alpha-methyl-oxidase 2); C-4 methylsterol oxidase | 14-Demethyllanosterol + 3 H+_c + 3 NADPH + 3 Oxygen_c → 4alpha-Methylzymosterol-4-carboxylate + 4 H2O_c + 3 NADP+ | cytosol | - | SMO2-1 [AT1G07420] | -
C-8,7 sterol isomerase | Zymosterol → 5alpha-Cholesta-7,24-dien-3beta-ol | cytosol | - | HYD1 [AT1G20050] | -
STE1 (STEROL 1); C-5 sterol desaturase | delta7-Avenasterol → 5-Dehydroavenasterol | cytosol | - | STE1 [AT3G02580] | -
DWF5 (DWARF 5); sterol delta7 reductase | 5-Dehydroavenasterol → Isofucosterol | cytosol | - | DWF5 [AT1G50430] | -
STE1 (STEROL 1); C-5 sterol desaturase | Episterol → 5-Dehydroepisterol | cytosol | - | STE1 [AT3G02580] | -
DWF5 (DWARF 5); sterol delta7 reductase | 5-Dehydroepisterol → 24-Methylenecholesterol | cytosol | - | DWF5 [AT1G50430] | -